4-amino-2-methyl-5-diphosphomethylpyrimidine biosynthesis II in Brevundimonas naejangsanensis
Subsystem of Brevundimonas-naejangsanensis (paromita98/RECONSTRUCTION-OF-GENOME-SCALE-METABOLIC-MODEL), a genome-scale metabolic model of Brevundimonas naejangsanensis. It holds 10 reactions and 1 gene.

1. Pyridoxine:NADP+ 4-oxidoreductase (rxn01249_c0), EC 1.1.1.65
   NADP + Pyridoxol <=> H+ + NADPH + Pyridoxal  (cytosol)

2. ATP:pyridoxal 5'-phosphotransferase (rxn00124_c0), EC 2.7.1.35
   ATP + Pyridoxal => H+ + ADP + Pyridoxal phosphate  (cytosol)

3. pyridoxine 5'-phosphate oxidase (anaerboic (rxn09071_c0), EC 1.4.3.5
   NAD + Pyridoxine phosphate <=> H+ + NADH + Pyridoxal phosphate  (cytosol)
   Genes: NZ_CP032707_1_2543847_2544503

4. Pyridoxamine:oxygen oxidoreductase (deaminating) (rxn01251_c0), EC 1.4.3.5
   H2O + O2 + PM => H2O2 + NH3 + Pyridoxal  (cytosol)
   Genes: NZ_CP032707_1_2543847_2544503

5. Pyridoxine:oxygen oxidoreductase (deaminating) (rxn01252_c0), EC 1.4.3.5
   O2 + Pyridoxol => H2O2 + Pyridoxal  (cytosol)
   Genes: NZ_CP032707_1_2543847_2544503

6. ATP:pyridoxine 5'-phosphotransferase (rxn01396_c0), EC 2.7.1.35
   ATP + Pyridoxol => H+ + ADP + Pyridoxine phosphate  (cytosol)

7. Pyridoxine 5-phosphate:oxygen oxidoreductase (deaminating) (rxn00209_c0), EC 1.4.3.5
   O2 + Pyridoxine phosphate => H2O2 + Pyridoxal phosphate  (cytosol)
   Genes: NZ_CP032707_1_2543847_2544503

8. ATP:pyridoxal 5'-phosphotransferase (rxn01807_c0), EC 2.7.1.35
   ATP + PM => H+ + ADP + Pyridoxamine phosphate  (cytosol)

9. Pyridoxamine-5'-phosphate:oxygen oxidoreductase (deaminating) (rxn00208_c0), EC 1.4.3.5
   H2O + O2 + Pyridoxamine phosphate => H2O2 + NH3 + Pyridoxal phosphate  (cytosol)
   Genes: NZ_CP032707_1_2543847_2544503

10. ATP:4-amino-2-methyl-5-phosphomethylpyrimidine phosphotransferase (rxn03108_c0), EC 2.7.4.7
   H+ + ATP + 4-Amino-5-phosphomethyl-2-methylpyrimidine <=> ADP + 4-Amino-2-methyl-5-diphosphomethylpyrimidine  (cytosol)